Metabolic pathways - Streptococcus koreensis (part 3 of 4)
KEGG pathway ski01100
Organism: Streptococcus koreensis (Prokaryotes > Bacteria > Bacilli > Streptococcus)
Projected from a reference pathway through KEGG orthologs, so not all of it need apply to this organism.

Further reactions
- Thiamin monophosphate <=> Thiamine. Thiamin monophosphate + H2O <=> Thiamine + Orthophosphate (R02135, EC 3.1.3.100). Catalysed by ribosome biogenesis GTPase / thiamine phosphate phosphatase: rsgA (D7D50_04095).
- Thiamine <=> Thiamin diphosphate. ATP + Thiamine <=> AMP + Thiamin diphosphate (R00619, EC 2.7.6.2). Catalysed by thiamine pyrophosphokinase: D7D50_04105.
- L-Threonine <=> 2-Oxobutanoate. L-Threonine <=> 2-Oxobutanoate + Ammonia (R00996, EC 4.3.1.19). Catalysed by threonine dehydratase: ilvA (D7D50_01040).
- (Gal)1 (GlcNAc)2 (S)1 <=> (Gal)1 (GlcNAc)1 (S)1. G13074 + H2O <=> G01391 + N-Acetyl-D-glucosamine (R07809, EC 3.2.1.52). Catalysed by hexosaminidase: D7D50_01435, D7D50_02140.
- (Gal)1 (GlcNAc)2 (S)2 <=> (Gal)1 (GlcNAc)1 (S)1. G13073 + H2O <=> G01391 + N-Acetyl-D-glucosamine 6-sulfate (R07810, EC 3.2.1.52). Catalysed by hexosaminidase: D7D50_01435, D7D50_02140.
- O-Phospho-L-homoserine <=> L-Threonine. O-Phospho-L-homoserine + H2O <=> L-Threonine + Orthophosphate (R01466, EC 4.2.3.1). Catalysed by threonine synthase: D7D50_02525.
- L-Serine <=> Pyruvate. L-Serine <=> Pyruvate + Ammonia (R00220, EC 4.3.1.17, 4.3.1.19). Catalysed by L-serine dehydratase: sdaAA (D7D50_03250), sdaAB (D7D50_03255); threonine dehydratase: ilvA.
- Decaprenol phosphate + UDP-N-acetyl-D-glucosamine <=> GlcNAc-pyrophosphoryldecaprenol. UDP-N-acetyl-D-glucosamine + Decaprenol phosphate <=> UMP + GlcNAc-pyrophosphoryldecaprenol (R12075, EC 2.7.8.35). Catalysed by UDP-GlcNAc:undecaprenyl-phosphate/decaprenyl-phosphate GlcNAc-1-phosphate transferase: D7D50_00995.
- S-Adenosyl-L-methionine <=> S-Adenosyl-L-homocysteine. S-Adenosyl-L-methionine + DNA cytosine <=> S-Adenosyl-L-homocysteine + 5-Methylcytosine in DNA (R04858, EC 2.1.1.37). Catalysed by DNA (cytosine-5)-methyltransferase 1: D7D50_00305, D7D50_00320.
- UMP <=> UDP. ATP + UMP <=> ADP + UDP (R00158, EC 2.7.4.22). Catalysed by uridylate kinase: D7D50_06000.
- 1D-myo-Inositol 3-phosphate <=> myo-Inositol. 1D-myo-Inositol 3-phosphate + H2O <=> myo-Inositol + Orthophosphate (R01187, EC 3.1.3.25). Catalysed by myo-inositol-1(or 4)-monophosphatase: D7D50_09095.
- Dihydrolipoylprotein <=> Lipoylprotein. Dihydrolipoylprotein + NAD+ <=> Lipoylprotein + NADH + H+ (R03815, EC 1.8.1.4). Catalysed by dihydrolipoyl dehydrogenase: lpdA.
- 1-Acyl-sn-glycerol 3-phosphate <=> Phosphatidate. Phosphatidate + CoA <=> 1-Acyl-sn-glycerol 3-phosphate + Acyl-CoA (R02241, EC 2.3.1.51). Catalysed by 1-acyl-sn-glycerol-3-phosphate acyltransferase: D7D50_09645.
- Prephenate <=> 3-(4-Hydroxyphenyl)pyruvate. Prephenate + NAD+ <=> 3-(4-Hydroxyphenyl)pyruvate + CO2 + NADH + H+ (R01728, EC 1.3.1.12). Catalysed by prephenate dehydrogenase: D7D50_07145.
- alpha-D-Glucose 6-phosphate <=> D-Glucose 1-phosphate. D-Glucose 1-phosphate <=> alpha-D-Glucose 6-phosphate (R00959, EC 5.4.2.2). Catalysed by phosphoglucomutase: D7D50_08130.
- Phosphatidate <=> CDP-diacylglycerol. CTP + Phosphatidate <=> Diphosphate + CDP-diacylglycerol (R01799, EC 2.7.7.41). Catalysed by phosphatidate cytidylyltransferase: D7D50_01485.
- L-Arogenate <=> L-Phenylalanine. L-Arogenate <=> L-Phenylalanine + H2O + CO2 (R00691, EC 4.2.1.51). Catalysed by prephenate dehydratase: pheA.
- N-Acylsphingosine <=> Glucosylceramide. UDP-glucose + N-Acylsphingosine <=> UDP + Glucosylceramide (R01497, EC 2.4.1.80). Catalysed by ceramide glucosyltransferase: D7D50_08305.
- UDP-alpha-D-galactose <=> UDP-alpha-D-galactofuranose (R00505, EC 5.4.99.9). Catalysed by UDP-galactopyranose mutase: glf (D7D50_03605).
- D-Ribose 5-phosphate <=> 5-Phospho-alpha-D-ribose 1-diphosphate. ATP + D-Ribose 5-phosphate <=> AMP + 5-Phospho-alpha-D-ribose 1-diphosphate (R01049, EC 2.7.6.1). Catalysed by ribose-phosphate pyrophosphokinase: D7D50_02925, D7D50_08175.
- 2-Oxoadipate <=> Glutaryl-CoA. 2-Oxoadipate + CoA + NAD+ <=> Glutaryl-CoA + CO2 + NADH + H+ (R01933, EC 1.2.1.-). Catalysed by dihydrolipoyl dehydrogenase: lpdA.
- Malonyl-[acyl-carrier protein] + Hexadecanoyl-[acp] <=> 3-Oxostearoyl-[acp]. Hexadecanoyl-[acp] + Malonyl-[acyl-carrier protein] <=> 3-Oxostearoyl-[acp] + Acyl-carrier protein + CO2 (R07762, EC 2.3.1.179). Catalysed by 3-oxoacyl-[acyl-carrier-protein] synthase II: fabF.
- 3-Oxostearoyl-[acp] <=> (3R)-3-Hydroxyoctadecanoyl-[acyl-carrier protein]. 3-Oxostearoyl-[acp] + NADPH + H+ <=> (3R)-3-Hydroxyoctadecanoyl-[acyl-carrier protein] + NADP+ (R07763, EC 1.1.1.100). Catalysed by 3-oxoacyl-[acyl-carrier protein] reductase: fabG, D7D50_10000.
- (3R)-3-Hydroxyoctadecanoyl-[acyl-carrier protein] <=> (2E)-Octadecenoyl-[acp]. (3R)-3-Hydroxyoctadecanoyl-[acyl-carrier protein] <=> (2E)-Octadecenoyl-[acp] + H2O (R07764, EC 2.3.1.-, 4.2.1.-). Catalysed by 3-hydroxyacyl-[acyl-carrier-protein] dehydratase: fabZ.
- (2E)-Octadecenoyl-[acp] <=> Octadecanoyl-[acyl-carrier protein]. (2E)-Octadecenoyl-[acp] + NADH + H+ <=> Octadecanoyl-[acyl-carrier protein] + NAD+ (R07765, EC 1.3.1.9). Catalysed by enoyl-[acyl-carrier protein] reductase II: fabK.
- Octanoic acid <=> [Lipoyl-carrier protein E2]-N6-octanoyl-L-lysine. ATP + Octanoic acid + Lipoyl-carrier protein E2 <=> [Lipoyl-carrier protein E2]-N6-octanoyl-L-lysine + AMP + Diphosphate (R12429, EC 6.3.1.20). Catalysed by lipoate---protein ligase: D7D50_07995.
- Retinol <=> Retinal. Retinol + NAD+ <=> Retinal + NADH + H+ (R02124, EC 1.1.1.1). Catalysed by alcohol dehydrogenase, propanol-preferring: adhP (D7D50_00800).
- CoA <=> Acyl-carrier protein. CoA + Apo-[acyl-carrier protein] <=> Adenosine 3',5'-bisphosphate + Acyl-carrier protein (R01625, EC 2.7.8.7). Catalysed by holo-[acyl-carrier protein] synthase: D7D50_05250.
- Propanoyl-CoA <=> Propanoyl phosphate. Propanoyl-CoA + Orthophosphate <=> Propanoyl phosphate + CoA (R00921, EC 2.3.1.8). Catalysed by phosphate acetyltransferase: pta.
- L-Glutamate <=> L-Glutamine. L-Glutamine + H2O <=> L-Glutamate + Ammonia (R00256, EC 6.3.5.5). Catalysed by carbamoyl-phosphate synthase large subunit: D7D50_07545; carbamoyl-phosphate synthase small subunit: D7D50_07540.
- L-Glutamate <=> D-Glutamate (R00260, EC 5.1.1.3). Catalysed by glutamate racemase: racE (D7D50_05640).
- Pyridoxine <=> Pyridoxine phosphate. ATP + Pyridoxine <=> ADP + Pyridoxine phosphate (R01909, EC 2.7.1.35). Catalysed by pyridoxine kinase: D7D50_01425.
- Ammonia <=> Carbamoyl phosphate. ATP + Ammonia + HCO3- <=> ADP + Carbamoyl phosphate + H2O (R00150, EC 2.7.2.2). Catalysed by carbamate kinase: arcC (D7D50_09585).
- Pyruvate <=> Acetyl phosphate. Pyruvate + Orthophosphate + Oxygen <=> Acetyl phosphate + Hydrogen peroxide + CO2 (R00207, EC 1.2.3.3). Catalysed by pyruvate oxidase: spxB (D7D50_04960).
- Acetyl phosphate <=> Acetate. Acetyl phosphate + H2O <=> Acetate + Orthophosphate (R00317, EC 3.6.1.7). Catalysed by acylphosphatase: D7D50_05610.
- Pyruvate <=> Acetyl-CoA. Pyruvate + CoA + NAD+ <=> Acetyl-CoA + CO2 + NADH + H+ (R00209, EC 1.2.1.104). Catalysed by pyruvate dehydrogenase E1 component subunit alpha: D7D50_08015; pyruvate dehydrogenase E1 component subunit beta: D7D50_08010; dihydrolipoyl dehydrogenase: lpdA; pyruvate dehydrogenase E2 component (dihydrolipoyllysine-residue acetyltransferase): D7D50_08005.
- Pyruvate <=> Acetyl-CoA. Acetyl-CoA + Formate <=> CoA + Pyruvate (R00212, EC 2.3.1.54). Catalysed by formate C-acetyltransferase: pflB (D7D50_04495).
- Pyruvate <=> (S)-Lactate. (S)-Lactate + NAD+ <=> Pyruvate + NADH + H+ (R00703, EC 1.1.1.27). Catalysed by L-lactate dehydrogenase: D7D50_08225.
- Pyruvate <=> L-Cysteine. L-Cysteine + H2O <=> Hydrogen sulfide + Pyruvate + Ammonia (R00782, EC 4.4.1.13). Catalysed by cysteine-S-conjugate beta-lyase: D7D50_05835.
- L-Cystine <=> Thiocysteine. L-Cystine + H2O <=> Pyruvate + Ammonia + Thiocysteine (R02408, EC 4.4.1.13). Catalysed by cysteine-S-conjugate beta-lyase: D7D50_05835.
- D-Alanine <=> D-Alanyl-D-alanine. ATP + 2 D-Alanine <=> ADP + Orthophosphate + D-Alanyl-D-alanine (R01150, EC 6.3.2.4). Catalysed by D-alanine-D-alanine ligase: D7D50_09770.
- D-Alanine <=> O-D-Alanyl-poly(ribitol phosphate). ATP + D-Alanine + Poly(ribitol phosphate) <=> AMP + Diphosphate + O-D-Alanyl-poly(ribitol phosphate) (R02718, EC 6.1.1.13). Catalysed by D-alanine--poly(phosphoribitol) ligase subunit 1: dltA (D7D50_03340); D-alanine--poly(phosphoribitol) ligase subunit 2: dltC (D7D50_03350).
- L-Cysteine + [Enzyme]-cysteine <=> [Enzyme]-S-sulfanylcysteine. [Enzyme]-cysteine + L-Cysteine <=> [Enzyme]-S-sulfanylcysteine + L-Alanine (R07460, EC 2.8.1.7). Catalysed by cysteine desulfurase: D7D50_08180, D7D50_08675.
- Phosphoenolpyruvate <=> Pyruvate. Nucleoside triphosphate + Pyruvate <=> NDP + Phosphoenolpyruvate (R02320, EC 2.7.1.40). Catalysed by pyruvate kinase: pyk.
- 2-Oxoglutarate <=> Succinyl-CoA. 2-Oxoglutarate + CoA + NAD+ <=> Succinyl-CoA + CO2 + NADH + H+ (R08549, EC 1.2.1.105). Catalysed by dihydrolipoyl dehydrogenase: lpdA.
- 2-Hydroxy-6-oxoocta-2,4,7-trienoate <=> 3-Vinylcatechol. 3-Vinylcatechol + Oxygen <=> 2-Hydroxy-6-oxoocta-2,4,7-trienoate (R05404, EC 1.13.11.2). Catalysed by catechol 2,3-dioxygenase: D7D50_06660.
- GTP <=> Guanosine 3'-diphosphate 5'-triphosphate. ATP + GTP <=> AMP + Guanosine 3'-diphosphate 5'-triphosphate (R00429, EC 2.7.6.5). Catalysed by GTP diphosphokinase / guanosine-3',5'-bis(diphosphate) 3'-diphosphatase: D7D50_01750; GTP pyrophosphokinase: D7D50_08165.
- Guanosine 3',5'-bis(diphosphate) <=> GDP. Guanosine 3',5'-bis(diphosphate) + H2O <=> GDP + Diphosphate (R00336, EC 3.1.7.2). Catalysed by GTP diphosphokinase / guanosine-3',5'-bis(diphosphate) 3'-diphosphatase: D7D50_01750.
- GDP <=> GTP. GTP + Pyruvate <=> GDP + Phosphoenolpyruvate (R00430, EC 2.7.1.40). Catalysed by pyruvate kinase: pyk.
- Guanine <=> GMP. GMP + Diphosphate <=> Guanine + 5-Phospho-alpha-D-ribose 1-diphosphate (R01229, EC 2.4.2.22, 2.4.2.8). Catalysed by hypoxanthine phosphoribosyltransferase: hpt (D7D50_03065); xanthine phosphoribosyltransferase: D7D50_07845.
- Xanthine <=> Xanthosine 5'-phosphate. Xanthosine 5'-phosphate + Diphosphate <=> Xanthine + 5-Phospho-alpha-D-ribose 1-diphosphate (R02142, EC 2.4.2.22, 2.4.2.8). Catalysed by hypoxanthine phosphoribosyltransferase: hpt; xanthine phosphoribosyltransferase: D7D50_07845.
- Xanthosine <=> Xanthine. Xanthosine + Orthophosphate <=> Xanthine + alpha-D-Ribose 1-phosphate (R02297, EC 2.4.2.1). Catalysed by purine-nucleoside phosphorylase: D7D50_08440; purine-nucleoside phosphorylase: deoD.
- dGTP <=> dGMP. dGTP + H2O <=> dGMP + Diphosphate (R01855, EC 3.6.1.-). Catalysed by XTP/dITP diphosphohydrolase: D7D50_05645.
- Deoxyguanosine <=> Guanine. Deoxyguanosine + Orthophosphate <=> Guanine + 2-Deoxy-D-ribose 1-phosphate (R01969, EC 2.4.2.1). Catalysed by purine-nucleoside phosphorylase: D7D50_08440; purine-nucleoside phosphorylase: deoD.
- GTP <=> dGTP. GTP + Formate <=> dGTP + CO2 + H2O (R11633, EC 1.1.98.6). Catalysed by ribonucleoside-triphosphate reductase (formate): D7D50_02545.
- Dihydrofolate <=> Folate. Dihydrofolate + NAD+ <=> Folate + NADH + H+ (R02235, EC 1.5.1.3). Catalysed by dihydrofolate reductase: D7D50_07700.
- Folate <=> Tetrahydrofolate. Tetrahydrofolate + 2 NAD+ <=> Folate + 2 NADH + 2 H+ (R00937, EC 1.5.1.3). Catalysed by dihydrofolate reductase: D7D50_07700.
- Tetrahydrofolate <=> Folinic acid. Folinic acid + L-Glutamate <=> Tetrahydrofolate + N-Formyl-L-glutamate (R03189, EC 2.1.2.5). Catalysed by glutamate formiminotransferase / 5-formyltetrahydrofolate cyclo-ligase: ftcD.
- Folinic acid <=> 5,10-Methenyltetrahydrofolate. ATP + Folinic acid + H+ <=> ADP + Orthophosphate + 5,10-Methenyltetrahydrofolate (R02301, EC 6.3.3.2). Catalysed by glutamate formiminotransferase / 5-formyltetrahydrofolate cyclo-ligase: ftcD; 5-formyltetrahydrofolate cyclo-ligase: D7D50_03825.
- Tetrahydrofolate <=> 10-Formyltetrahydrofolate. L-Methionyl-tRNA + 10-Formyltetrahydrofolate <=> Tetrahydrofolate + N-Formylmethionyl-tRNA (R03940, EC 2.1.2.9). Catalysed by methionyl-tRNA formyltransferase: D7D50_00530.
- Tetrahydrofolate <=> 5,10-Methenyltetrahydrofolate. 5'-Phosphoribosylglycinamide + 5,10-Methenyltetrahydrofolate + H2O <=> 5'-Phosphoribosyl-N-formylglycinamide + Tetrahydrofolate (R04326, EC 2.1.2.2). Catalysed by phosphoribosylglycinamide formyltransferase 1: purN.
- Folate <=> Tetrahydrofolate. Tetrahydrofolate + 2 NADP+ <=> Folate + 2 NADPH + 2 H+ (R00940, EC 1.5.1.3). Catalysed by dihydrofolate reductase: D7D50_07700.
- Dihydrofolate <=> Folate. Dihydrofolate + NADP+ <=> Folate + NADPH + H+ (R02236, EC 1.5.1.3). Catalysed by dihydrofolate reductase: D7D50_07700.
- Adenosine <=> Adenine. Adenosine + Orthophosphate <=> Adenine + alpha-D-Ribose 1-phosphate (R01561, EC 2.4.2.1). Catalysed by purine-nucleoside phosphorylase: D7D50_08440; purine-nucleoside phosphorylase: deoD.
- AMP <=> Adenine. AMP + Diphosphate <=> Adenine + 5-Phospho-alpha-D-ribose 1-diphosphate (R00190, EC 2.4.2.7). Catalysed by adenine phosphoribosyltransferase: D7D50_08750.
- dATP <=> dADP. dATP + Pyruvate <=> dADP + Phosphoenolpyruvate (R01138, EC 2.7.1.40). Catalysed by pyruvate kinase: pyk.
- dADP <=> dAMP. ATP + dAMP <=> ADP + dADP (R01547, EC 2.7.4.3). Catalysed by adenylate kinase: D7D50_02365.
- Deoxyadenosine <=> Deoxyinosine. Deoxyadenosine + H2O <=> Deoxyinosine + Ammonia (R02556, EC 3.5.4.4). Catalysed by adenosine deaminase: D7D50_08730.
- Deoxyadenosine <=> Adenine. Deoxyadenosine + Orthophosphate <=> Adenine + 2-Deoxy-D-ribose 1-phosphate (R02557, EC 2.4.2.1). Catalysed by purine-nucleoside phosphorylase: D7D50_08440; purine-nucleoside phosphorylase: deoD.
- ATP <=> dATP. ATP + Formate <=> dATP + CO2 + H2O (R11634, EC 1.1.98.6). Catalysed by ribonucleoside-triphosphate reductase (formate): D7D50_02545.
- L-Methionine <=> L-Methionine S-oxide. L-Methionine + Thioredoxin disulfide + H2O <=> L-Methionine S-oxide + Thioredoxin (R02025, EC 1.8.4.14). Catalysed by L-methionine (R)-S-oxide reductase: D7D50_09000.
- 1-(5'-Phosphoribosyl)-5-amino-4-imidazolecarboxamide <=> 5-Amino-4-imidazolecarboxyamide. 1-(5'-Phosphoribosyl)-5-amino-4-imidazolecarboxamide + Diphosphate <=> 5-Amino-4-imidazolecarboxyamide + 5-Phospho-alpha-D-ribose 1-diphosphate (R04378, EC 2.4.2.7). Catalysed by adenine phosphoribosyltransferase: D7D50_08750.
- Hypoxanthine <=> Deoxyinosine. Deoxyinosine + Orthophosphate <=> Hypoxanthine + 2-Deoxy-D-ribose 1-phosphate (R02748, EC 2.4.2.1). Catalysed by purine-nucleoside phosphorylase: D7D50_08440; purine-nucleoside phosphorylase: deoD.
- IMP <=> Hypoxanthine. IMP + Diphosphate <=> Hypoxanthine + 5-Phospho-alpha-D-ribose 1-diphosphate (R01132, EC 2.4.2.8). Catalysed by hypoxanthine phosphoribosyltransferase: hpt.
- IMP <=> GMP. IMP + Ammonia + NADP+ <=> GMP + NADPH + H+ (R01134, EC 1.7.1.7). Catalysed by GMP reductase: guaC (D7D50_07840).
- Dimethylallyl diphosphate <=> tRNA containing 6-isopentenyladenosine. Dimethylallyl diphosphate + tRNA adenine <=> Diphosphate + tRNA containing 6-isopentenyladenosine (R01122, EC 2.5.1.75). Catalysed by tRNA dimethylallyltransferase: miaA (D7D50_08815).
- 3-Methyl-2-oxobutanoic acid <=> L-Valine. L-Valine + Pyruvate <=> 3-Methyl-2-oxobutanoic acid + L-Alanine (R01215, EC 2.6.1.66). Catalysed by alanine-synthesizing transaminase: D7D50_05285.
- 2-Oxobutanoate <=> Propanoyl-CoA. 2-Oxobutanoate + CoA <=> Propanoyl-CoA + Formate (R06987, EC 2.3.1.54). Catalysed by formate C-acetyltransferase: pflB.
- D-Fructose <=> D-Fructose 6-phosphate. ATP + D-Fructose <=> ADP + D-Fructose 6-phosphate (R00760, EC 2.7.1.4). Catalysed by fructokinase: D7D50_05210.
- D-Fructose 1-phosphate <=> Glycerone phosphate. D-Fructose 1-phosphate <=> Glycerone phosphate + D-Glyceraldehyde (R02568, EC 4.1.2.13). Catalysed by fructose-bisphosphate aldolase, class II: D7D50_01380.
- D-Fructose 1-phosphate <=> D-Fructose 1,6-bisphosphate. ATP + D-Fructose 1-phosphate <=> ADP + D-Fructose 1,6-bisphosphate (R13203, EC 2.7.1.56). Catalysed by 1-phosphofructokinase: pfkB (D7D50_07645).
- D-Mannose <=> D-Mannose 6-phosphate. Protein N(pi)-phospho-L-histidine + D-Mannose <=> Protein histidine + D-Mannose 6-phosphate (R02630, EC 2.7.1.191). Catalysed by mannose PTS system EIIA component: D7D50_02795; mannose PTS system EIIAB component: D7D50_00805; mannose PTS system EIIC component: D7D50_00810, D7D50_01910, D7D50_02805; mannose PTS system EIID component: D7D50_00815, D7D50_02800.
- D-Fructose <=> D-Fructose 1-phosphate. Protein N(pi)-phospho-L-histidine + D-Fructose <=> Protein histidine + D-Fructose 1-phosphate (R03232, EC 2.7.1.202). Catalysed by fructose PTS system EIIBC or EIIC component: D7D50_07650.
- alpha-D-Glucose <=> beta-D-Glucose (R01602, EC 5.1.3.3). Catalysed by aldose 1-epimerase: D7D50_02785.
- beta-D-Glucose <=> beta-D-Glucose 6-phosphate. ATP + beta-D-Glucose <=> ADP + beta-D-Glucose 6-phosphate (R01600, EC 2.7.1.2). Catalysed by glucokinase: D7D50_07685.
- alpha-D-Glucose <=> Dextrin. Dextrin + H2O <=> D-Glucose + Dextrin (R01791, EC 3.2.1.10). Catalysed by oligo-1,6-glucosidase: D7D50_04670.
- CMP <=> Cytidine. CMP + H2O <=> Cytidine + Orthophosphate (R00511, EC 3.1.3.-). Catalysed by pyrimidine 5'-nucleotidase: D7D50_07595.
- Cytidine <=> Uridine. Cytidine + H2O <=> Uridine + Ammonia (R01878, EC 3.5.4.5). Catalysed by cytidine deaminase: D7D50_00365, D7D50_06805.
- Cytidine <=> Cytosine. Cytidine + Orthophosphate <=> Cytosine + alpha-D-Ribose 1-phosphate (R02296, EC 2.4.2.2). Catalysed by pyrimidine-nucleoside phosphorylase: D7D50_06795.
- CMP <=> Cytidine. ATP + Cytidine <=> ADP + CMP (R00513, EC 2.7.1.48). Catalysed by uridine kinase: D7D50_09010.
- CMP <=> Cytidine. UTP + Cytidine <=> UDP + CMP (R00516). Catalysed by uridine kinase: D7D50_09010.
- CMP <=> Cytidine. GTP + Cytidine <=> GDP + CMP (R00517, EC 2.7.1.48). Catalysed by uridine kinase: D7D50_09010.
- CMP <=> Cytidine. dATP + Cytidine <=> dADP + CMP (R01548). Catalysed by uridine kinase: D7D50_09010.
- CMP <=> Cytidine. dGTP + Cytidine <=> dGDP + CMP (R02091). Catalysed by uridine kinase: D7D50_09010.
- CMP <=> Cytidine. dCTP + Cytidine <=> dCDP + CMP (R02371). Catalysed by uridine kinase: D7D50_09010.
- CMP <=> Cytidine. dUTP + Cytidine <=> dUDP + CMP (R02372). Catalysed by uridine kinase: D7D50_09010.
- CDP <=> CMP. ATP + CMP <=> ADP + CDP (R00512, EC 2.7.4.25). Catalysed by CMP/dCMP kinase: D7D50_06975.
- dUDP <=> dUMP. ATP + dUMP <=> ADP + dUDP (R02098, EC 2.7.4.9). Catalysed by dTMP kinase: D7D50_05900.
- dUMP <=> dCMP. dCMP + H2O <=> dUMP + Ammonia (R01663, EC 3.5.4.12). Catalysed by dCMP deaminase: D7D50_07000.
- dUTP <=> UTP. UTP + Formate <=> dUTP + CO2 + H2O (R11635, EC 1.1.98.6). Catalysed by ribonucleoside-triphosphate reductase (formate): D7D50_02545.
- CTP <=> dCTP. CTP + Formate <=> dCTP + CO2 + H2O (R11636, EC 1.1.98.6). Catalysed by ribonucleoside-triphosphate reductase (formate): D7D50_02545.
- L-Serine <=> Dehydroalanine. L-Serine <=> Dehydroalanine + H2O (R00590, EC 4.3.1.17). Catalysed by L-serine dehydratase: sdaAA, sdaAB.
- L-Serine <=> 5,10-Methylenetetrahydromethanopterin. L-Serine + 5,6,7,8-Tetrahydromethanopterin <=> 5,10-Methylenetetrahydromethanopterin + Glycine + H2O (R09099, EC 2.1.2.1). Catalysed by glycine hydroxymethyltransferase: D7D50_07890.
- Chitobiose <=> N-Acetyl-D-glucosamine. Chitobiose + H2O <=> 2 N-Acetyl-D-glucosamine (R00022, EC 3.2.1.52). Catalysed by beta-N-acetylhexosaminidase: D7D50_08945; hexosaminidase: D7D50_01435, D7D50_02140.
- alpha-D-Ribose 1-phosphate <=> D-Ribose 5-phosphate (R01057, EC 5.4.2.2, 5.4.2.7). Catalysed by phosphoglucomutase: D7D50_08130; phosphopentomutase: D7D50_08450.
- UMP <=> Uridine. UMP + H2O <=> Uridine + Orthophosphate (R00963, EC 3.1.3.-). Catalysed by pyrimidine 5'-nucleotidase: D7D50_07595.
- UMP <=> Uracil. UMP + Diphosphate <=> Uracil + 5-Phospho-alpha-D-ribose 1-diphosphate (R00966, EC 2.4.2.9). Catalysed by uracil phosphoribosyltransferase: D7D50_05845; pyrimidine operon attenuation protein / uracil phosphoribosyltransferase: pyrR (D7D50_07530).
- UMP <=> Uridine. UTP + Uridine <=> UDP + UMP (R00967). Catalysed by uridine kinase: D7D50_09010.
- UMP <=> Uridine. GTP + Uridine <=> GDP + UMP (R00968, EC 2.7.1.48). Catalysed by uridine kinase: D7D50_09010.
- UMP <=> Uridine. ITP + Uridine <=> IDP + UMP (R00970). Catalysed by uridine kinase: D7D50_09010.
- UMP <=> Uridine. dGTP + Uridine <=> dGDP + UMP (R01880). Catalysed by uridine kinase: D7D50_09010.
- UMP <=> Uridine. dTTP + Uridine <=> dTDP + UMP (R02097). Catalysed by uridine kinase: D7D50_09010.
- UMP <=> Uridine. dCTP + Uridine <=> dCDP + UMP (R02327). Catalysed by uridine kinase: D7D50_09010.
- UMP <=> Uridine. dUTP + Uridine <=> dUDP + UMP (R02332). Catalysed by uridine kinase: D7D50_09010.
- Thiamin diphosphate <=> Thiamin monophosphate. Thiamin diphosphate + H2O <=> Thiamin monophosphate + Orthophosphate (R00615, EC 3.6.1.-). Catalysed by ribosome biogenesis GTPase / thiamine phosphate phosphatase: rsgA.
- Thiamin diphosphate <=> Thiamin triphosphate. Thiamin diphosphate + ADP <=> Thiamin triphosphate + AMP (R11319, EC 2.7.4.3). Catalysed by adenylate kinase: D7D50_02365.
- Inositol 1-phosphate <=> myo-Inositol. Inositol 1-phosphate + H2O <=> myo-Inositol + Orthophosphate (R01185, EC 3.1.3.25). Catalysed by myo-inositol-1(or 4)-monophosphatase: D7D50_09095.
- Menaquinone <=> Menaquinol. Menaquinone + H+ + NADH <=> Menaquinol + NAD+ (R02964, EC 1.6.5.2). Catalysed by NAD(P)H dehydrogenase (quinone): D7D50_02205, D7D50_07485.
- UDP-N-acetylmuramoyl-L-alanyl-gamma-D-glutamyl-meso-2,6-diaminopimelate <=> UDP-N-acetylmuramoyl-L-alanyl-D-glutamyl-6-carboxy-L-lysyl-D-alanyl-D-alanine. ATP + UDP-N-acetylmuramoyl-L-alanyl-gamma-D-glutamyl-meso-2,6-diaminopimelate + D-Alanyl-D-alanine <=> ADP + Orthophosphate + UDP-N-acetylmuramoyl-L-alanyl-D-glutamyl-6-carboxy-L-lysyl-D-alanyl-D-alanine (R04617, EC 6.3.2.10). Catalysed by UDP-N-acetylmuramoyl-tripeptide--D-alanyl-D-alanine ligase: D7D50_09765.
- UDP-N-acetylmuramoyl-L-alanyl-D-glutamyl-6-carboxy-L-lysyl-D-alanyl-D-alanine <=> Undecaprenyl-diphospho-N-acetylmuramoyl-L-alanyl-D-glutamyl-meso-2,6-diaminopimeloyl-D-alanyl-D-alanine. UDP-N-acetylmuramoyl-L-alanyl-D-glutamyl-6-carboxy-L-lysyl-D-alanyl-D-alanine + di-trans,poly-cis-Undecaprenyl phosphate <=> UMP + Undecaprenyl-diphospho-N-acetylmuramoyl-L-alanyl-D-glutamyl-meso-2,6-diaminopimeloyl-D-alanyl-D-alanine (R05630, EC 2.7.8.13). Catalysed by phospho-N-acetylmuramoyl-pentapeptide-transferase: D7D50_00645.
- Undecaprenyl-diphospho-N-acetylmuramoyl-L-alanyl-D-glutamyl-meso-2,6-diaminopimeloyl-D-alanyl-D-alanine <=> Undecaprenyl-diphospho-N-acetylmuramoyl-(N-acetylglucosamine)-L-alanyl-D-glutamyl-meso-2,6-diaminopimeloyl-D-alanyl-D-alanine. Undecaprenyl-diphospho-N-acetylmuramoyl-L-alanyl-D-glutamyl-meso-2,6-diaminopimeloyl-D-alanyl-D-alanine + UDP-N-acetyl-alpha-D-glucosamine <=> Undecaprenyl-diphospho-N-acetylmuramoyl-(N-acetylglucosamine)-L-alanyl-D-glutamyl-meso-2,6-diaminopimeloyl-D-alanyl-D-alanine + UDP (R05032, EC 2.4.1.227). Catalysed by UDP-N-acetylglucosamine--N-acetylmuramyl-(pentapeptide) pyrophosphoryl-undecaprenol N-acetylglucosamine transferase: D7D50_00165.
- Sucrose <=> D-Glucose + D-Fructose. Sucrose + H2O <=> D-Fructose + D-Glucose (R00801, EC 3.2.1.10, 3.2.1.26). Catalysed by oligo-1,6-glucosidase: D7D50_04670; beta-fructofuranosidase: D7D50_05200.
- Sucrose <=> D-Glucose 1-phosphate. Sucrose + Orthophosphate <=> D-Fructose + D-Glucose 1-phosphate (R00803, EC 2.4.1.7). Catalysed by sucrose phosphorylase: gtfA (D7D50_08950).
- O-Succinyl-L-homoserine <=> 2-Oxobutanoate. O-Succinyl-L-homoserine + H2O <=> 2-Oxobutanoate + Succinate + Ammonia (R00999, EC 2.5.1.48). Catalysed by cystathionine gamma-synthase: D7D50_05830.
- O-Succinyl-L-homoserine <=> L-Homocysteine. O-Succinyl-L-homoserine + Hydrogen sulfide <=> L-Homocysteine + Succinate (R01288, EC 2.5.1.48). Catalysed by cystathionine gamma-synthase: D7D50_05830.
- Nicotinate D-ribonucleotide <=> Nicotinate. Nicotinate D-ribonucleotide + Diphosphate + ADP + Orthophosphate <=> Nicotinate + 5-Phospho-alpha-D-ribose 1-diphosphate + ATP + H2O + H+ (R01724, EC 6.3.4.21). Catalysed by nicotinate phosphoribosyltransferase: D7D50_00615.
- Nicotinate D-ribonucleoside <=> Nicotinate. Nicotinate D-ribonucleoside + Orthophosphate <=> Nicotinate + alpha-D-Ribose 1-phosphate + H+ (R02295, EC 2.4.2.1). Catalysed by purine-nucleoside phosphorylase: D7D50_08440; purine-nucleoside phosphorylase: deoD.
- NAD+ <=> NADP+. ATP + NAD+ <=> ADP + NADP+ (R00104, EC 2.7.1.23). Catalysed by NAD+ kinase: D7D50_08160.
- NAD+ <=> Nicotinamide. NAD+ + Histone N6-acetyl-L-lysine + H2O <=> Nicotinamide + Histone-L-lysine + O-Acetyl-ADP-ribose + H+ (R10633, EC 2.3.1.286). Catalysed by NAD-dependent protein deacetylase/lipoamidase: D7D50_08420.
- NAD+ <=> Nicotinamide. NAD+ + Protein N6-acetyl-L-lysine + H2O <=> Nicotinamide + Protein lysine + O-Acetyl-ADP-ribose + H+ (R10634, EC 2.3.1.286). Catalysed by NAD-dependent protein deacetylase/lipoamidase: D7D50_08420.
- dGDP <=> dGTP. dGTP + Pyruvate <=> dGDP + Phosphoenolpyruvate (R01858, EC 2.7.1.40). Catalysed by pyruvate kinase: pyk.
- dGDP <=> dGMP. ATP + dGMP <=> ADP + dGDP (R02090, EC 2.7.4.8). Catalysed by guanylate kinase: D7D50_00545.
- dCDP <=> dCMP. ATP + dCMP <=> ADP + dCDP (R01665, EC 2.7.4.25). Catalysed by CMP/dCMP kinase: D7D50_06975.
- L-Alanine <=> Pyruvate. L-Alanine + NAD+ + H2O <=> Pyruvate + Ammonia + NADH + H+ (R00396, EC 1.4.1.1). Catalysed by alanine dehydrogenase: ald (D7D50_06025).
- L-Alanine <=> D-Alanine (R00401, EC 5.1.1.1). Catalysed by alanine racemase: D7D50_05255.
- 2,3-Dihydroxytoluene <=> 2-Hydroxy-6-keto-2,4-heptadienoate. 2,3-Dihydroxytoluene + Oxygen <=> 2-Hydroxy-6-keto-2,4-heptadienoate (R04089, EC 1.13.11.2). Catalysed by catechol 2,3-dioxygenase: D7D50_06660.
- L-Citrulline <=> L-Arginine. L-Arginine + H2O <=> L-Citrulline + Ammonia (R00552, EC 3.5.3.6). Catalysed by arginine deiminase: arcA (D7D50_09595).
- Indole <=> L-Tryptophan. L-Serine + Indole <=> L-Tryptophan + H2O (R00674, EC 4.2.1.20). Catalysed by tryptophan synthase alpha chain: D7D50_06720; tryptophan synthase beta chain: trpB.
- Pyridoxamine phosphate <=> Pyridoxamine. ATP + Pyridoxamine <=> ADP + Pyridoxamine phosphate (R02493, EC 2.7.1.35). Catalysed by pyridoxine kinase: D7D50_01425.
- O-Phospho-L-serine <=> L-Cysteine. O-Phospho-L-serine + Hydrogen sulfide <=> L-Cysteine + Orthophosphate (R07274, EC 2.5.1.47). Catalysed by cysteine synthase: cysK.
- Thymine <=> Thymidine. Thymidine + Orthophosphate <=> Thymine + 2-Deoxy-D-ribose 1-phosphate (R01570, EC 2.4.2.2). Catalysed by pyrimidine-nucleoside phosphorylase: D7D50_06795.
- Thymidine <=> dTMP. ATP + Thymidine <=> ADP + dTMP (R01567, EC 2.7.1.21). Catalysed by thymidine kinase: D7D50_07865.
- Thymidine <=> dTMP. dTMP + H2O <=> Thymidine + Orthophosphate (R01569, EC 3.1.3.-). Catalysed by pyrimidine 5'-nucleotidase: D7D50_07595.
- Biotin <=> Biotinyl-5'-AMP. ATP + Biotin <=> Diphosphate + Biotinyl-5'-AMP (R01074, EC 6.3.4.15). Catalysed by BirA family transcriptional regulator, biotin operon repressor / biotin---[acetyl-CoA-carboxylase] ligase: birA (D7D50_08985).
- Biotinyl-5'-AMP <=> Holo-[carboxylase]. Biotinyl-5'-AMP + Apo-[carboxylase] <=> AMP + Holo-[carboxylase] (R05145, EC 6.3.4.15). Catalysed by BirA family transcriptional regulator, biotin operon repressor / biotin---[acetyl-CoA-carboxylase] ligase: birA.
- HCO3- <=> CO2. HCO3- + H+ <=> CO2 + H2O (R10092, EC 4.2.1.1). Catalysed by carbonic anhydrase: D7D50_03890.
- Starch <=> Dextrin. Starch <=> Dextrin + Maltose (R02112, EC 3.2.1.1, 3.2.1.133). Catalysed by alpha-amylase: D7D50_06740; cyclomaltodextrinase / maltogenic alpha-amylase / neopullulanase: D7D50_07260.
- Cyclomaltodextrin <=> Maltodextrin. Cyclomaltodextrin + H2O <=> Maltodextrin (R03122, EC 3.2.1.54). Catalysed by cyclomaltodextrinase / maltogenic alpha-amylase / neopullulanase: D7D50_07260.
- Maltodextrin <=> Maltose. Maltodextrin + H2O <=> Maltose (R11262, EC 3.2.1.1, 3.2.1.133). Catalysed by alpha-amylase: D7D50_06740; cyclomaltodextrinase / maltogenic alpha-amylase / neopullulanase: D7D50_07260.
- Maltose <=> D-Glucose. Amylose + n D-Glucose <=> n Maltose (R05196, EC 2.4.1.25). Catalysed by 4-alpha-glucanotransferase: malQ.
- Tetrahydrobiopterin <=> 7,8-Dihydrobiopterin. Tetrahydrobiopterin + NADP+ <=> 7,8-Dihydrobiopterin + NADPH + H+ (R11765, EC 1.5.1.3). Catalysed by dihydrofolate reductase: D7D50_07700.
- N-Acetylneuraminate <=> N-Acetyl-D-mannosamine. N-Acetylneuraminate <=> N-Acetyl-D-mannosamine + Pyruvate (R01811, EC 4.1.3.3). Catalysed by N-acetylneuraminate lyase: D7D50_02690.
- Propanoate <=> Propanoyl phosphate. ATP + Propanoate <=> ADP + Propanoyl phosphate (R01353, EC 2.7.2.1). Catalysed by acetate kinase: D7D50_02005.
- D-Galactosamine 6-phosphate <=> D-Tagatose 6-phosphate. D-Galactosamine 6-phosphate + H2O <=> D-Tagatose 6-phosphate + Ammonia (R08365, EC 3.5.99.-). Catalysed by D-galactosamine 6-phosphate deaminase/isomerase: D7D50_02790.
- D-Tagatose 6-phosphate <=> D-Tagatose 1,6-bisphosphate. D-Tagatose 6-phosphate + ATP <=> D-Tagatose 1,6-bisphosphate + ADP (R03236, EC 2.7.1.11, 2.7.1.144). Catalysed by 6-phosphofructokinase 1: pfkA; tagatose 6-phosphate kinase: D7D50_01360, D7D50_09675.
